Organism: Mus musculus
Category: Metabolic

Summary:
A triglyceride (TG, triacylglycerol, TAG, or triacylglyceride) is an ester derived from glycerol and three fatty acids. Triglycerides are the main constituents of body fat in humans and other animals, as well as vegetable fat. They are also present in the blood to enable the bidirectional transference of adipose fat and blood glucose from the liver, and are a major component of human skin oils (Wikipedia). De novo biosynthesis of triglycerides is also known as the phosphatidic acid pathway, and it is mainly associated with the liver and adipose tissue. All membrane-localized enzymes are coloured dark green in the image. First, dihydroxyacetone phosphate (or glycerone phosphate) from glycolysis is used by the cytosolic enzyme glycerol-3-phosphate dehydrogenase [NAD(+)] to synthesize sn-glycerol 3-phosphate. Second, the mitochondrial outer membrane enzyme glycerol-3-phosphate acyltransferase esterifies an acyl-group to the sn-1 position of sn-glycerol 3-phosphate to form 1-acyl-sn-glycerol 3-phosphate (lysophosphatidic acid or LPA). The next three steps are localized to the endoplasmic reticulum membrane. The enzyme 1-acyl-sn-glycerol-3-phosphate acyltransferase converts LPA into phosphatidic acid (1,2-diacyl-sn-glycerol 3-phosphate) by esterifying an acyl-group to the sn-2 position of the glycerol backbone. Next, magnesium-dependent phosphatidate phosphatase catalyzes the conversion of phosphatidic acid into diacylglycerol. Last, the enzyme diacylglycerol O-acyltransferase synthesizes triacylglycerol from diacylglycerol and a fatty acyl-CoA.

Reactions and transport:
1. NADH + Dihydroxyacetone phosphate + Hydrogen Ion => NAD + Glycerol 3-phosphate; catalysed by Glycerol-3-phosphate dehydrogenase [NAD(+)], cytoplasmic (Gpd1)
2. Decanoyl-CoA + Glycerol 3-phosphate => Coenzyme A + LPA(10:0/0:0); catalysed by Glycerol-3-phosphate acyltransferase 1, mitochondrial (Gpam)
3. Transport: LPA(10:0/0:0) [Mitochondrial Outer Membrane] => LPA(10:0/0:0) [Endoplasmic Reticulum Membrane]
4. Lauroyl-CoA + LPA(10:0/0:0) => Coenzyme A + PA(10:0/12:0); catalysed by 1-acyl-sn-glycerol-3-phosphate acyltransferase beta (Agpat2)
5. PA(10:0/12:0) + Water => DG(10:0/12:0/0:0) + Phosphate; catalysed by Phosphatidate phosphatase LPIN1 (Lpin1)
6. DG(10:0/12:0/0:0) + Tetradecanoyl-CoA => TG(10:0/12:0/14:0) + Coenzyme A; catalysed by Diacylglycerol O-acyltransferase 1 (Dgat1)

Linked pathways:
Glycolysis via Dihydroxyacetone phosphate

Proteins:
Diacylglycerol O-acyltransferase 1 (Dgat1, Q9Z2A7); Glycerol-3-phosphate acyltransferase 1, mitochondrial (Gpam, Q61586); Phosphatidate phosphatase LPIN1 (Lpin1, Q91ZP3); 1-acyl-sn-glycerol-3-phosphate acyltransferase beta (Agpat2, Q8K3K7); Glycerol-3-phosphate dehydrogenase [NAD(+)], cytoplasmic (Gpd1, P13707)

Metabolites:
Coenzyme A; DG(10:0/12:0/0:0); Decanoyl-CoA; Dihydroxyacetone phosphate; Glycerol 3-phosphate; Hydrogen Ion; LPA(10:0/0:0); Lauroyl-CoA; NAD; NADH; PA(10:0/12:0); Phosphate; TG(10:0/12:0/14:0); Tetradecanoyl-CoA; Water

Pathway: De Novo Triacylglycerol Biosynthesis TG(10:0/12:0/14:0) (SMP0101144, PW102184)